iCTH659 (maranasgroup/iCTH669): Central Metabolism
Organism: an organism or community that the file does not name
3 reactions and 15 genes.
The model file names no subsystems; reactions are grouped by the subsystem or pathway that their identifiers have in BiGG, VMH, KEGG or MetaCyc, so a group may be only a fragment of its pathway.

1. Pyruvate,phosphate dikinase (PPDK), EC 2.7.9.1
   AMP_c + H plus c + Phosphoenolpyruvate_c + PPi_c <=> ATP_c + Phosphate_c + Pyruvate_c  (cytosol)
   Genes: GenBank_pyruvate,_phosphate_dikinase_Clo1313_0949

2. Pyruvate-ferredoxin oxidoreductase (POR), EC 1.2.7.1, 1.2.7.-
   CoA_c + 2 Oxidizedferredoxin_c + Pyruvate_c => Acetyl CoA c + CO2_c + 2 Reducedferredoxin_c + H plus c  (cytosol)
   Genes: GenBank_pyruvate_flavodoxin/ferredoxin_oxidoreductase_domain_protein_Clo1313_0022 or GenBank_pyruvate_flavodoxin/ferredoxin_oxidoreductase_domain_protein_Clo1313_0384 or GenBank_pyruvate_ferredoxin/flavodoxin_oxidoreductase_Clo1313_0673 or GenBank_thiamine_pyrophosphate_TPP__binding_domain__containing_protein_Clo1313_0023 or GenBank_thiamine_pyrophosphate_TPP__binding_domain__containing_protein_Clo1313_0385 or GenBank_pyruvate_ferredoxin/flavodoxin_oxidoreductase,_delta_subunit_Clo1313_0021 or GenBank_pyruvate_ferredoxin/flavodoxin_oxidoreductase,_delta_subunit_Clo1313_0383 or GenBank_pyruvate/ketoisovalerate_oxidoreductase,_gamma_subunit_Clo1313_0020 or GenBank_pyruvate/ketoisovalerate_oxidoreductase,_gamma_subunit_Clo1313_0382 or GenBank_pyruvate_flavodoxin/ferredoxin_oxidoreductase_domain_protein_Clo1313_1354 or GenBank_Pyruvate/ketoisovalerate_oxidoreductase,_catalytic_domain_Clo1313_1356

3. 1,3-propanediol dehydrogenase (13PPDH), EC 1.1.1.202
   3 Hydroxypropanal c + H plus c + NADH_c => 1 3 Propanediol c + NAD_c  (cytosol)
   Genes: GenBank_iron__containing_alcohol_dehydrogenase_Clo1313_1827 or GenBank_iron__containing_alcohol_dehydrogenase_Clo1313_1798 or GenBank_iron__containing_alcohol_dehydrogenase_Clo1313_2130

Genes: GenBank_pyruvate,_phosphate_dikinase_Clo1313_0949, GenBank_pyruvate_flavodoxin/ferredoxin_oxidoreductase_domain_protein_Clo1313_0022, GenBank_pyruvate_flavodoxin/ferredoxin_oxidoreductase_domain_protein_Clo1313_0384, GenBank_pyruvate_ferredoxin/flavodoxin_oxidoreductase_Clo1313_0673, GenBank_thiamine_pyrophosphate_TPP__binding_domain__containing_protein_Clo1313_0023, GenBank_thiamine_pyrophosphate_TPP__binding_domain__containing_protein_Clo1313_0385, GenBank_pyruvate_ferredoxin/flavodoxin_oxidoreductase,_delta_subunit_Clo1313_0021, GenBank_pyruvate_ferredoxin/flavodoxin_oxidoreductase,_delta_subunit_Clo1313_0383, GenBank_pyruvate/ketoisovalerate_oxidoreductase,_gamma_subunit_Clo1313_0020, GenBank_pyruvate/ketoisovalerate_oxidoreductase,_gamma_subunit_Clo1313_0382, GenBank_pyruvate_flavodoxin/ferredoxin_oxidoreductase_domain_protein_Clo1313_1354, GenBank_Pyruvate/ketoisovalerate_oxidoreductase,_catalytic_domain_Clo1313_1356, GenBank_iron__containing_alcohol_dehydrogenase_Clo1313_1827, GenBank_iron__containing_alcohol_dehydrogenase_Clo1313_1798, GenBank_iron__containing_alcohol_dehydrogenase_Clo1313_2130